GCF_022693545.1 (pascalaldo/bigg_models_data): Phenylalanine, tyrosine and tryptophan biosynthesis
Organism: an organism or community that the file does not name
3 reactions and 4 genes.
The model file names no subsystems; reactions are grouped by the subsystem or pathway that their identifiers have in BiGG, VMH, KEGG or MetaCyc, so a group may be only a fragment of its pathway.

1. Anthranilate synthase 2 (ANS2), EC 4.1.3.27
   Chorismate + Ammonium -> Anthranilate + H2O + H+ + Pyruvate  (cytosol)
   Genes: CLOINNGCF_022693545_17435 and CLOINNGCF_022693545_17440
   KEGG R00985; MetaNetX MNXR95844

2. ARNO
   L-Arogenate + Nicotinamide adenine dinucleotide -> CO2 + H+ + Nicotinamide adenine dinucleotide - reduced + L-Tyrosine  (cytosol)
   Genes: CLOINNGCF_022693545_01010

3. L-Arogenate hydro-lyase (AROH), EC 4.2.1.51, 4.2.1.91
   L-Arogenate -> CO2 + H2O + L-Phenylalanine  (cytosol)
   Genes: CLOINNGCF_022693545_01035
   Rhea 12536, 12537; KEGG R00691; MetaNetX MNXR95958

Genes: CLOINNGCF_022693545_17435, CLOINNGCF_022693545_17440, CLOINNGCF_022693545_01010, CLOINNGCF_022693545_01035